D-Glutamine and D-glutamate metabolism in an organism or community that the file does not name
Subsystem of model_acaldus2 (ruirnunes/MicrobialCommunity), a genome-scale metabolic model of an organism or community that the file does not name. It holds 5 reactions and 12 genes.

- L-Alanine + ATP + UDP-N-acetylmuramate -> ADP + Orthophosphate + UDP-N-acetylmuramoyl-L-alanine in the cytoplasmic. ATP + UDP-N-acetylmuramate + L-Alanine => ADP + Orthophosphate + UDP-N-acetylmuramoyl-L-alanine (EC 6.3.2.8), encoded by Atc_2661.
- D-Glutamate + ATP + UDP-N-acetylmuramoyl-L-alanine -> ADP + UDP-N-acetylmuramoyl-L-alanyl-D-glutamate + Orthophosphate in the cytoplasmic. ATP + UDP-N-acetylmuramoyl-L-alanine + D-Glutamate => ADP + Orthophosphate + UDP-N-acetylmuramoyl-L-alanyl-D-glutamate (EC 6.3.2.9), encoded by Atc_2658.
- L-Glutamine + H2O -> Ammonia + L-Glutamate in the cytoplasmic. L-Glutamine + H2O => L-Glutamate + Ammonia (EC 6.3.5.13, 4.3.3.6, 1.4.1.14, 1.4.1.13, 3.5.1.2, 6.3.4.2, 4.3.2.10, 1.4.7.1, 3.5.1.38, 6.3.5.2, 6.3.5.5, 6.3.5.4), encoded by Atc_1780 or Atc_0352 or Atc_0656 or Atc_0352 or Atc_1829 or Atc_0658 or Atc_1515 or Atc_1781 or Atc_0782 or Atc_0350.
- L-Glutamate <-> D-Glutamate in the cytoplasmic. L-Glutamate <=> D-Glutamate (EC 5.1.1.3), encoded by Atc_0528.
- NADP+ + L-Glutamate + H2O <-> NADPH + Ammonia + 2-Oxoglutarate + H+ in the cytoplasmic. L-Glutamate + NADP+ + H2O <=> 2-Oxoglutarate + Ammonia + NADPH + H+ (EC 1.14.14.161), no gene assigned.

Genes: Atc_2658, Atc_0528, Atc_2661, Atc_1780, Atc_0352, Atc_0656, Atc_1829, Atc_0658, Atc_1515, Atc_1781, Atc_0782, Atc_0350